REL (aakashsur/AG3C): Transport, Outer Membrane
Organism: Escherichia coli str. K-12 substr. MG1655
39 reactions and 25 genes.

reaction | equation | compartment | EC | gene rule | PMID
_1,4-alpha-D-glucan transport via diffusion (extracellular to periplasm) irreversible | 1,4-alpha-D-glucan [extraorganism] => 1,4-alpha-D-glucan [periplasm] | several | 2.4.1.161 | lamB | -
N-acetylneuraminate transport via diffusion (extracellular to periplasm) | N-Acetylneuraminate [extraorganism] <=> N-Acetylneuraminate [periplasm] | several | - | (nanC) or (ompC) or (ompF) | -
adenosine transport via diffusion (extracellular to periplasm) | Adenosine [extraorganism] <=> Adenosine [periplasm] | several | - | tsx | -
Adenosylcobalimin transport via ton system (extermal) | Adenosylcobalamin [extraorganism] + H+ [periplasm] => Adenosylcobalamin [periplasm] + H+ [cytosol] | several | - | (exbD and exbB and tonB) and (btuB) | -
aerobactin secretion (to extracellular) | H+ [periplasm] + aerobactin minus Fe3 [periplasm] => H+ [cytosol] + aerobactin minus Fe3 [extraorganism] | several | - | - | -
aerobactin transport via ton system (extracellular) | H+ [periplasm] + Aerobactin [extraorganism] => Aerobactin [periplasm] + H+ [cytosol] | several | - | - | -
Cobinamide transport via ton system (extermal) | Cobinamide [extraorganism] + H+ [periplasm] => Cobinamide [periplasm] + H+ [cytosol] | several | - | (exbD and exbB and tonB) and (btuB) | -
Cob(1)alamin transport via ton system (extermal) | H+ [periplasm] + Cob(I)alamin [extraorganism] => Cob(I)alamin [periplasm] + H+ [cytosol] | several | - | (exbD and exbB and tonB) and (btuB) | -
Coprogen transport via ton system (extracellular) | coprogen [extraorganism] + H+ [periplasm] => H+ [cytosol] + coprogen [periplasm] | several | - | (exbD and exbB and tonB) and (fhuE) | -
copper transport out via proton antiport | H+ [extraorganism] + Cu+ [cytosol] => Cu+ [extraorganism] + H+ [cytosol] | several | - | cusB and cusC and cusA and cusF | -
deoxyadenosine transport via diffusion (extracellular to periplasm) | Deoxyadenosine [extraorganism] <=> Deoxyadenosine [periplasm] | several | - | tsx | -
deoxycytidine transport via diffusion (extracellular to periplasm) | Deoxycytidine [extraorganism] <=> Deoxycytidine [periplasm] | several | - | tsx | -
Fatty acid (dodecanoate) transport via facilitated irreversible diffusion (extracellular to periplasm) | Dodecanoate (n-C12:0) [extraorganism] => Dodecanoate (n-C12:0) [periplasm] | several | - | fadL | -
deoxyuridine transport via diffusion (extracellular to periplasm) | Deoxyuridine [extraorganism] <=> Deoxyuridine [periplasm] | several | - | tsx | -
ferric-dicitrate transport via ton system (extracellular) | H+ [periplasm] + Fe(III)dicitrate [extraorganism] => Fe(III)dicitrate [periplasm] + H+ [cytosol] | several | - | (fecA) and (exbD and exbB and tonB) | -
ferric 2,3-dihydroxybenzoylserine transport via ton system (extracellular) | ferric 2,3-dihydroxybenzoylserine [extraorganism] + H+ [periplasm] => ferric 2,3-dihydroxybenzoylserine [periplasm] + H+ [cytosol] | several | - | (exbD and exbB and tonB) and (fiu) or (exbD and exbB and tonB) and (cirA) | -
Fe(III)hydroxamine transport via ton system (extracellular) | Fe(III)hydroxamate [extraorganism] + H+ [periplasm] => Fe(III)hydroxamate [periplasm] + H+ [cytosol] | several | - | (exbD and exbB and tonB) and (fhuA) | -
ferrichrome transport via ton system (extracellular) | H+ [periplasm] + Ferrichrome [extraorganism] => Ferrichrome [periplasm] + H+ [cytosol] | several | - | (exbD and exbB and tonB) and (fhuA) | -
Fe-enterobactin transport via ton system (extracellular) | Fe-enterobactin [extraorganism] + H+ [periplasm] => Fe-enterobactin [periplasm] + H+ [cytosol] | several | - | (exbD and exbB and tonB) and (fepA) | -
ferroxamine transport via ton system (extracellular) | ferroxamine [extraorganism] + H+ [periplasm] => H+ [cytosol] + ferroxamine [periplasm] | several | - | (exbD and exbB and tonB) and (fhuA) | -
D-glucose transport via diffusion (extracellular to periplasm) irreversible | D-Glucose [extraorganism] => D-Glucose [periplasm] | several | - | lamB | -
Guanine transport via diffusion (extracellular to periplasm) | Guanine [extraorganism] <=> Guanine [periplasm] | several | - | tsx | -
H2O transport via diffusion (extracellular to periplasm) | H2O [extraorganism] <=> H2O [periplasm] | several | - | (ompN) or (ompA) or (ompF) or (spontaneous) or (phoE) or (ompG) or (ompL) or (ompC) | -
Hexadecanoate transport via facilitated irreversible diffusion (extracellular to periplasm) | Hexadecanoate (n-C16:0) [extraorganism] => Hexadecanoate (n-C16:0) [periplasm] | several | - | fadL | -
Hexadecenoate transport via facilitated irreversible diffusion (extracellular to periplasm) | Hexadecenoate (n-C16:1) [extraorganism] => Hexadecenoate (n-C16:1) [periplasm] | several | - | fadL | -
inosine transport via diffusion (extracellular to periplasm) | Inosine [extraorganism] <=> Inosine [periplasm] | several | - | tsx | -
KDO(2)-lipid IV A transport via vector (periplasm to extracellular) | KDO(2)-lipid IV(A) [periplasm] => KDO(2)-lipid IV(A) [extraorganism] | several | - | - | -
maltohexaose transport via diffusion (extracellular to periplasm) irreversible | Maltohexaose [extraorganism] => Maltohexaose [periplasm] | several | - | lamB | -
maltopentaoseMaltotriose transport via diffusion (extracellular to periplasm) irreversible | Maltopentaose [extraorganism] => Maltopentaose [periplasm] | several | - | lamB | -
Maltotriose transport via diffusion (extracellular to periplasm) irreversible | Maltotriose [extraorganism] => Maltotriose [periplasm] | several | - | lamB | -
maltotetraoseMaltotriose transport via diffusion (extracellular to periplasm) irreversible | Maltotetraose [extraorganism] => Maltotetraose [periplasm] | several | - | lamB | -
maltoseMaltotriose transport via diffusion (extracellular to periplasm) irreversible | Maltose [extraorganism] => Maltose [periplasm] | several | - | lamB | -
myo-inositol phosphate transport via diffusion (extracellular to periplasm) | myo-Inositol hexakisphosphate [extraorganism] => myo-Inositol hexakisphosphate [periplasm] | several | - | - | -
Octadecanoate transport via facilitated irreversible diffusion (extracellular to periplasm) | octadecanoate (n-C18:0) [extraorganism] => octadecanoate (n-C18:0) [periplasm] | several | - | fadL | -
Octadecenoate (n-C18:1) transport via facilitated irreversible diffusion (extracellular to periplasm) | octadecenoate (n-C18:1) [extraorganism] => octadecenoate (n-C18:1) [periplasm] | several | - | fadL | -
protoheme transport irreversible out via diffusion (periplasm to extracellular) | Protoheme [periplasm] => Protoheme [extraorganism] | several | - | - | -
Tetradecanoate transport via facilitated irreversible diffusion (extracellular to periplasm) | tetradecanoate (n-C14:0) [extraorganism] => tetradecanoate (n-C14:0) [periplasm] | several | - | fadL | -
Tetradecenoate transport via facilitated irreversible diffusion (extracellular to periplasm) | tetradecenoate (n-C14:1) [extraorganism] => tetradecenoate (n-C14:1) [periplasm] | several | - | fadL | -
uridine transport via diffusion (extracellular to periplasm) | Uridine [extraorganism] <=> Uridine [periplasm] | several | - | tsx | -